Reactions with no subsystem in an organism or community that the file does not name (part 39 of 85) (continued)
3003 H2O + rib_70_elo1_b3314_13_cplx -> 3003 EF-G.GDP + 3003 EF-Tu.GDP + 299 ala1_tRNA + 13 ala2_tRNA + 273 arg1_tRNA + 91 asn1_tRNA + 117 asp1_tRNA + 13 fmet_tRNA + 104 gln1_tRNA + 13 gln2_tRNA + 208 glu1_tRNA + 247 gly1_tRNA + 6006 H+ + 52 hisR_tRNA + 234 ile1_tRNA + 169 leu1_tRNA + 286 lys1_tRNA + 52 met1_tRNA + 15080 mg2 + 65 phe1_tRNA + 6006 Phosphate + 65 pro1_tRNA + 52 pro2_tRNA + 13 proM_tRNA + rib_70_elo2_b3314_13_cplx + 13 ser1_tRNA + 52 ser2_tRNA + 52 serV_tRNA + 78 thr1_tRNA + 65 thr2_tRNA + 52 trpT_tRNA + 52 tyr1_tRNA + 143 val1_tRNA + 13 val2_tRNA + 130 val3_tRNA

3714. tl_elo_b3314_1_rib1
   232 EF-G.GTP + 23 EF-Tu.GTP.ala1-tRNA + EF-Tu.GTP.ala2-tRNA + 21 EF-Tu.GTP.arg1-tRNA + 7 EF-Tu.GTP.asn1-tRNA + 9 EF-Tu.GTP.asp1-tRNA + 8 EF-Tu.GTP.gln1-tRNA + EF-Tu.GTP.gln2-tRNA + 16 EF-Tu.GTP.glu1-tRNA + 19 EF-Tu.GTP.gly1-tRNA + 4 EF-Tu.GTP.hisR-tRNA + 18 EF-Tu.GTP.ile1-tRNA + 13 EF-Tu.GTP.leu1-tRNA + 23 EF-Tu.GTP.lys1-tRNA + 4 EF-Tu.GTP.met1-tRNA + 5 EF-Tu.GTP.phe1-tRNA + 5 EF-Tu.GTP.pro1-tRNA + 4 EF-Tu.GTP.pro2-tRNA + EF-Tu.GTP.proM-tRNA + EF-Tu.GTP.ser1-tRNA + 4 EF-Tu.GTP.ser2-tRNA + 4 EF-Tu.GTP.serV-tRNA + 6 EF-Tu.GTP.thr1-tRNA + 5 EF-Tu.GTP.thr2-tRNA + 4 EF-Tu.GTP.trpT-tRNA + 4 EF-Tu.GTP.tyr1-tRNA + 11 EF-Tu.GTP.val1-tRNA + EF-Tu.GTP.val2-tRNA + 10 EF-Tu.GTP.val3-tRNA + 1160 mg2 + rib_ini_b3314_1 -> rib_70_elo1_b3314_1_cplx

3715. tl_elo_b3314_1_rib2
   231 H2O + rib_70_elo1_b3314_1_cplx -> 231 EF-G.GDP + 231 EF-Tu.GDP + 23 ala1_tRNA + ala2_tRNA + 21 arg1_tRNA + 7 asn1_tRNA + 9 asp1_tRNA + fmet_tRNA + 8 gln1_tRNA + gln2_tRNA + 16 glu1_tRNA + 19 gly1_tRNA + 462 H+ + 4 hisR_tRNA + 18 ile1_tRNA + 13 leu1_tRNA + 22 lys1_tRNA + 4 met1_tRNA + 1160 mg2 + 5 phe1_tRNA + 462 Phosphate + 5 pro1_tRNA + 4 pro2_tRNA + proM_tRNA + rib_70_elo2_b3314_1_cplx + ser1_tRNA + 4 ser2_tRNA + 4 serV_tRNA + 6 thr1_tRNA + 5 thr2_tRNA + 4 trpT_tRNA + 4 tyr1_tRNA + 11 val1_tRNA + val2_tRNA + 10 val3_tRNA

3716. tl_elo_b3314_6_rib1
   1392 EF-G.GTP + 138 EF-Tu.GTP.ala1-tRNA + 6 EF-Tu.GTP.ala2-tRNA + 126 EF-Tu.GTP.arg1-tRNA + 42 EF-Tu.GTP.asn1-tRNA + 54 EF-Tu.GTP.asp1-tRNA + 48 EF-Tu.GTP.gln1-tRNA + 6 EF-Tu.GTP.gln2-tRNA + 96 EF-Tu.GTP.glu1-tRNA + 114 EF-Tu.GTP.gly1-tRNA + 24 EF-Tu.GTP.hisR-tRNA + 108 EF-Tu.GTP.ile1-tRNA + 78 EF-Tu.GTP.leu1-tRNA + 138 EF-Tu.GTP.lys1-tRNA + 24 EF-Tu.GTP.met1-tRNA + 30 EF-Tu.GTP.phe1-tRNA + 30 EF-Tu.GTP.pro1-tRNA + 24 EF-Tu.GTP.pro2-tRNA + 6 EF-Tu.GTP.proM-tRNA + 6 EF-Tu.GTP.ser1-tRNA + 24 EF-Tu.GTP.ser2-tRNA + 24 EF-Tu.GTP.serV-tRNA + 36 EF-Tu.GTP.thr1-tRNA + 30 EF-Tu.GTP.thr2-tRNA + 24 EF-Tu.GTP.trpT-tRNA + 24 EF-Tu.GTP.tyr1-tRNA + 66 EF-Tu.GTP.val1-tRNA + 6 EF-Tu.GTP.val2-tRNA + 60 EF-Tu.GTP.val3-tRNA + 6960 mg2 + rib_ini_b3314_6 -> rib_70_elo1_b3314_6_cplx

3717. tl_elo_b3314_6_rib2
   1386 H2O + rib_70_elo1_b3314_6_cplx -> 1386 EF-G.GDP + 1386 EF-Tu.GDP + 138 ala1_tRNA + 6 ala2_tRNA + 126 arg1_tRNA + 42 asn1_tRNA + 54 asp1_tRNA + 6 fmet_tRNA + 48 gln1_tRNA + 6 gln2_tRNA + 96 glu1_tRNA + 114 gly1_tRNA + 2772 H+ + 24 hisR_tRNA + 108 ile1_tRNA + 78 leu1_tRNA + 132 lys1_tRNA + 24 met1_tRNA + 6960 mg2 + 30 phe1_tRNA + 2772 Phosphate + 30 pro1_tRNA + 24 pro2_tRNA + 6 proM_tRNA + rib_70_elo2_b3314_6_cplx + 6 ser1_tRNA + 24 ser2_tRNA + 24 serV_tRNA + 36 thr1_tRNA + 30 thr2_tRNA + 24 trpT_tRNA + 24 tyr1_tRNA + 66 val1_tRNA + 6 val2_tRNA + 60 val3_tRNA

3718. tl_elo_b3315_1_rib1
   109 EF-G.GTP + 12 EF-Tu.GTP.ala1-tRNA + EF-Tu.GTP.ala2-tRNA + 10 EF-Tu.GTP.arg1-tRNA + 3 EF-Tu.GTP.asn1-tRNA + 9 EF-Tu.GTP.asp1-tRNA + 2 EF-Tu.GTP.gln1-tRNA + 4 EF-Tu.GTP.glu1-tRNA + 4 EF-Tu.GTP.gly1-tRNA + 4 EF-Tu.GTP.hisR-tRNA + 9 EF-Tu.GTP.ile1-tRNA + 6 EF-Tu.GTP.leu1-tRNA + EF-Tu.GTP.leu2-tRNA + EF-Tu.GTP.leuU-tRNA + 13 EF-Tu.GTP.lys1-tRNA + 2 EF-Tu.GTP.met1-tRNA + EF-Tu.GTP.phe1-tRNA + 2 EF-Tu.GTP.pro1-tRNA + EF-Tu.GTP.ser1-tRNA + 3 EF-Tu.GTP.ser2-tRNA + EF-Tu.GTP.ser3-tRNA + 2 EF-Tu.GTP.serV-tRNA + 3 EF-Tu.GTP.thr1-tRNA + 2 EF-Tu.GTP.thr2-tRNA + EF-Tu.GTP.thr3-tRNA + EF-Tu.GTP.tyr1-tRNA + 5 EF-Tu.GTP.val1-tRNA + EF-Tu.GTP.val2-tRNA + 5 EF-Tu.GTP.val3-tRNA + 545 mg2 + rib_ini_b3315_1 -> rib_70_elo1_b3315_1_cplx

3719. tl_elo_b3315_1_rib2
   108 H2O + rib_70_elo1_b3315_1_cplx -> 108 EF-G.GDP + 108 EF-Tu.GDP + 12 ala1_tRNA + ala2_tRNA + 9 arg1_tRNA + 3 asn1_tRNA + 9 asp1_tRNA + fmet_tRNA + 2 gln1_tRNA + 4 glu1_tRNA + 4 gly1_tRNA + 216 H+ + 4 hisR_tRNA + 9 ile1_tRNA + 6 leu1_tRNA + leu2_tRNA + leuU_tRNA + 13 lys1_tRNA + 2 met1_tRNA + 545 mg2 + phe1_tRNA + 216 Phosphate + 2 pro1_tRNA + rib_70_elo2_b3315_1_cplx + ser1_tRNA + 3 ser2_tRNA + ser3_tRNA + 2 serV_tRNA + 3 thr1_tRNA + 2 thr2_tRNA + thr3_tRNA + tyr1_tRNA + 5 val1_tRNA + val2_tRNA + 5 val3_tRNA

3720. tl_elo_b3315_3_rib1
   327 EF-G.GTP + 36 EF-Tu.GTP.ala1-tRNA + 3 EF-Tu.GTP.ala2-tRNA + 30 EF-Tu.GTP.arg1-tRNA + 9 EF-Tu.GTP.asn1-tRNA + 27 EF-Tu.GTP.asp1-tRNA + 6 EF-Tu.GTP.gln1-tRNA + 12 EF-Tu.GTP.glu1-tRNA + 12 EF-Tu.GTP.gly1-tRNA + 12 EF-Tu.GTP.hisR-tRNA + 27 EF-Tu.GTP.ile1-tRNA + 18 EF-Tu.GTP.leu1-tRNA + 3 EF-Tu.GTP.leu2-tRNA + 3 EF-Tu.GTP.leuU-tRNA + 39 EF-Tu.GTP.lys1-tRNA + 6 EF-Tu.GTP.met1-tRNA + 3 EF-Tu.GTP.phe1-tRNA + 6 EF-Tu.GTP.pro1-tRNA + 3 EF-Tu.GTP.ser1-tRNA + 9 EF-Tu.GTP.ser2-tRNA + 3 EF-Tu.GTP.ser3-tRNA + 6 EF-Tu.GTP.serV-tRNA + 9 EF-Tu.GTP.thr1-tRNA + 6 EF-Tu.GTP.thr2-tRNA + 3 EF-Tu.GTP.thr3-tRNA + 3 EF-Tu.GTP.tyr1-tRNA + 15 EF-Tu.GTP.val1-tRNA + 3 EF-Tu.GTP.val2-tRNA + 15 EF-Tu.GTP.val3-tRNA + 1635 mg2 + rib_ini_b3315_3 -> rib_70_elo1_b3315_3_cplx

3721. tl_elo_b3315_3_rib2
   324 H2O + rib_70_elo1_b3315_3_cplx -> 324 EF-G.GDP + 324 EF-Tu.GDP + 36 ala1_tRNA + 3 ala2_tRNA + 27 arg1_tRNA + 9 asn1_tRNA + 27 asp1_tRNA + 3 fmet_tRNA + 6 gln1_tRNA + 12 glu1_tRNA + 12 gly1_tRNA + 648 H+ + 12 hisR_tRNA + 27 ile1_tRNA + 18 leu1_tRNA + 3 leu2_tRNA + 3 leuU_tRNA + 39 lys1_tRNA + 6 met1_tRNA + 1635 mg2 + 3 phe1_tRNA + 648 Phosphate + 6 pro1_tRNA + rib_70_elo2_b3315_3_cplx + 3 ser1_tRNA + 9 ser2_tRNA + 3 ser3_tRNA + 6 serV_tRNA + 9 thr1_tRNA + 6 thr2_tRNA + 3 thr3_tRNA + 3 tyr1_tRNA + 15 val1_tRNA + 3 val2_tRNA + 15 val3_tRNA

3722. tl_elo_b3315_6_rib1
   654 EF-G.GTP + 72 EF-Tu.GTP.ala1-tRNA + 6 EF-Tu.GTP.ala2-tRNA + 60 EF-Tu.GTP.arg1-tRNA + 18 EF-Tu.GTP.asn1-tRNA + 54 EF-Tu.GTP.asp1-tRNA + 12 EF-Tu.GTP.gln1-tRNA + 24 EF-Tu.GTP.glu1-tRNA + 24 EF-Tu.GTP.gly1-tRNA + 24 EF-Tu.GTP.hisR-tRNA + 54 EF-Tu.GTP.ile1-tRNA + 36 EF-Tu.GTP.leu1-tRNA + 6 EF-Tu.GTP.leu2-tRNA + 6 EF-Tu.GTP.leuU-tRNA + 78 EF-Tu.GTP.lys1-tRNA + 12 EF-Tu.GTP.met1-tRNA + 6 EF-Tu.GTP.phe1-tRNA + 12 EF-Tu.GTP.pro1-tRNA + 6 EF-Tu.GTP.ser1-tRNA + 18 EF-Tu.GTP.ser2-tRNA + 6 EF-Tu.GTP.ser3-tRNA + 12 EF-Tu.GTP.serV-tRNA + 18 EF-Tu.GTP.thr1-tRNA + 12 EF-Tu.GTP.thr2-tRNA + 6 EF-Tu.GTP.thr3-tRNA + 6 EF-Tu.GTP.tyr1-tRNA + 30 EF-Tu.GTP.val1-tRNA + 6 EF-Tu.GTP.val2-tRNA + 30 EF-Tu.GTP.val3-tRNA + 3270 mg2 + rib_ini_b3315_6 -> rib_70_elo1_b3315_6_cplx

3723. tl_elo_b3315_6_rib2
   648 H2O + rib_70_elo1_b3315_6_cplx -> 648 EF-G.GDP + 648 EF-Tu.GDP + 72 ala1_tRNA + 6 ala2_tRNA + 54 arg1_tRNA + 18 asn1_tRNA + 54 asp1_tRNA + 6 fmet_tRNA + 12 gln1_tRNA + 24 glu1_tRNA + 24 gly1_tRNA + 1296 H+ + 24 hisR_tRNA + 54 ile1_tRNA + 36 leu1_tRNA + 6 leu2_tRNA + 6 leuU_tRNA + 78 lys1_tRNA + 12 met1_tRNA + 3270 mg2 + 6 phe1_tRNA + 1296 Phosphate + 12 pro1_tRNA + rib_70_elo2_b3315_6_cplx + 6 ser1_tRNA + 18 ser2_tRNA + 6 ser3_tRNA + 12 serV_tRNA + 18 thr1_tRNA + 12 thr2_tRNA + 6 thr3_tRNA + 6 tyr1_tRNA + 30 val1_tRNA + 6 val2_tRNA + 30 val3_tRNA

3724. tl_elo_b3316_1_rib1
   91 EF-G.GTP + 6 EF-Tu.GTP.ala1-tRNA + 7 EF-Tu.GTP.arg1-tRNA + 2 EF-Tu.GTP.asn1-tRNA + 4 EF-Tu.GTP.asp1-tRNA + EF-Tu.GTP.gln1-tRNA + 4 EF-Tu.GTP.glu1-tRNA + 6 EF-Tu.GTP.gly1-tRNA + EF-Tu.GTP.glyT-tRNA + 5 EF-Tu.GTP.hisR-tRNA + 4 EF-Tu.GTP.ile1-tRNA + 4 EF-Tu.GTP.leu1-tRNA + 2 EF-Tu.GTP.leu2-tRNA + EF-Tu.GTP.leuU-tRNA + 13 EF-Tu.GTP.lys1-tRNA + 2 EF-Tu.GTP.met1-tRNA + 4 EF-Tu.GTP.phe1-tRNA + 2 EF-Tu.GTP.pro1-tRNA + 2 EF-Tu.GTP.pro2-tRNA + EF-Tu.GTP.proL-tRNA + EF-Tu.GTP.proM-tRNA + EF-Tu.GTP.ser1-tRNA + EF-Tu.GTP.ser2-tRNA + EF-Tu.GTP.serT-tRNA + EF-Tu.GTP.serV-tRNA + 2 EF-Tu.GTP.thr1-tRNA + 3 EF-Tu.GTP.thr2-tRNA + EF-Tu.GTP.thr3-tRNA + EF-Tu.GTP.trpT-tRNA + EF-Tu.GTP.tyr1-tRNA + 4 EF-Tu.GTP.val1-tRNA + EF-Tu.GTP.val2-tRNA + 2 EF-Tu.GTP.val3-tRNA + 455 mg2 + rib_ini_b3316_1 -> rib_70_elo1_b3316_1_cplx

3725. tl_elo_b3316_1_rib2
   90 H2O + rib_70_elo1_b3316_1_cplx -> 90 EF-G.GDP + 90 EF-Tu.GDP + 6 ala1_tRNA + 7 arg1_tRNA + 2 asn1_tRNA + 4 asp1_tRNA + fmet_tRNA + gln1_tRNA + 4 glu1_tRNA + 6 gly1_tRNA + glyT_tRNA + 180 H+ + 5 hisR_tRNA + 4 ile1_tRNA + 4 leu1_tRNA + 2 leu2_tRNA + leuU_tRNA + 12 lys1_tRNA + 2 met1_tRNA + 455 mg2 + 4 phe1_tRNA + 180 Phosphate + 2 pro1_tRNA + 2 pro2_tRNA + proL_tRNA + proM_tRNA + rib_70_elo2_b3316_1_cplx + ser1_tRNA + ser2_tRNA + serT_tRNA + serV_tRNA + 2 thr1_tRNA + 3 thr2_tRNA + thr3_tRNA + trpT_tRNA + tyr1_tRNA + 4 val1_tRNA + val2_tRNA + 2 val3_tRNA

3726. tl_elo_b3316_2_rib1
   182 EF-G.GTP + 12 EF-Tu.GTP.ala1-tRNA + 14 EF-Tu.GTP.arg1-tRNA + 4 EF-Tu.GTP.asn1-tRNA + 8 EF-Tu.GTP.asp1-tRNA + 2 EF-Tu.GTP.gln1-tRNA + 8 EF-Tu.GTP.glu1-tRNA + 12 EF-Tu.GTP.gly1-tRNA + 2 EF-Tu.GTP.glyT-tRNA + 10 EF-Tu.GTP.hisR-tRNA + 8 EF-Tu.GTP.ile1-tRNA + 8 EF-Tu.GTP.leu1-tRNA + 4 EF-Tu.GTP.leu2-tRNA + 2 EF-Tu.GTP.leuU-tRNA + 26 EF-Tu.GTP.lys1-tRNA + 4 EF-Tu.GTP.met1-tRNA + 8 EF-Tu.GTP.phe1-tRNA + 4 EF-Tu.GTP.pro1-tRNA + 4 EF-Tu.GTP.pro2-tRNA + 2 EF-Tu.GTP.proL-tRNA + 2 EF-Tu.GTP.proM-tRNA + 2 EF-Tu.GTP.ser1-tRNA + 2 EF-Tu.GTP.ser2-tRNA + 2 EF-Tu.GTP.serT-tRNA + 2 EF-Tu.GTP.serV-tRNA + 4 EF-Tu.GTP.thr1-tRNA + 6 EF-Tu.GTP.thr2-tRNA + 2 EF-Tu.GTP.thr3-tRNA + 2 EF-Tu.GTP.trpT-tRNA + 2 EF-Tu.GTP.tyr1-tRNA + 8 EF-Tu.GTP.val1-tRNA + 2 EF-Tu.GTP.val2-tRNA + 4 EF-Tu.GTP.val3-tRNA + 910 mg2 + rib_ini_b3316_2 -> rib_70_elo1_b3316_2_cplx

3727. tl_elo_b3316_2_rib2
   180 H2O + rib_70_elo1_b3316_2_cplx -> 180 EF-G.GDP + 180 EF-Tu.GDP + 12 ala1_tRNA + 14 arg1_tRNA + 4 asn1_tRNA + 8 asp1_tRNA + 2 fmet_tRNA + 2 gln1_tRNA + 8 glu1_tRNA + 12 gly1_tRNA + 2 glyT_tRNA + 360 H+ + 10 hisR_tRNA + 8 ile1_tRNA + 8 leu1_tRNA + 4 leu2_tRNA + 2 leuU_tRNA + 24 lys1_tRNA + 4 met1_tRNA + 910 mg2 + 8 phe1_tRNA + 360 Phosphate + 4 pro1_tRNA + 4 pro2_tRNA + 2 proL_tRNA + 2 proM_tRNA + rib_70_elo2_b3316_2_cplx + 2 ser1_tRNA + 2 ser2_tRNA + 2 serT_tRNA + 2 serV_tRNA + 4 thr1_tRNA + 6 thr2_tRNA + 2 thr3_tRNA + 2 trpT_tRNA + 2 tyr1_tRNA + 8 val1_tRNA + 2 val2_tRNA + 4 val3_tRNA

3728. tl_elo_b3316_5_rib1
   455 EF-G.GTP + 30 EF-Tu.GTP.ala1-tRNA + 35 EF-Tu.GTP.arg1-tRNA + 10 EF-Tu.GTP.asn1-tRNA + 20 EF-Tu.GTP.asp1-tRNA + 5 EF-Tu.GTP.gln1-tRNA + 20 EF-Tu.GTP.glu1-tRNA + 30 EF-Tu.GTP.gly1-tRNA + 5 EF-Tu.GTP.glyT-tRNA + 25 EF-Tu.GTP.hisR-tRNA + 20 EF-Tu.GTP.ile1-tRNA + 20 EF-Tu.GTP.leu1-tRNA + 10 EF-Tu.GTP.leu2-tRNA + 5 EF-Tu.GTP.leuU-tRNA + 65 EF-Tu.GTP.lys1-tRNA + 10 EF-Tu.GTP.met1-tRNA + 20 EF-Tu.GTP.phe1-tRNA + 10 EF-Tu.GTP.pro1-tRNA + 10 EF-Tu.GTP.pro2-tRNA + 5 EF-Tu.GTP.proL-tRNA + 5 EF-Tu.GTP.proM-tRNA + 5 EF-Tu.GTP.ser1-tRNA + 5 EF-Tu.GTP.ser2-tRNA + 5 EF-Tu.GTP.serT-tRNA + 5 EF-Tu.GTP.serV-tRNA + 10 EF-Tu.GTP.thr1-tRNA + 15 EF-Tu.GTP.thr2-tRNA + 5 EF-Tu.GTP.thr3-tRNA + 5 EF-Tu.GTP.trpT-tRNA + 5 EF-Tu.GTP.tyr1-tRNA + 20 EF-Tu.GTP.val1-tRNA + 5 EF-Tu.GTP.val2-tRNA + 10 EF-Tu.GTP.val3-tRNA + 2275 mg2 + rib_ini_b3316_5 -> rib_70_elo1_b3316_5_cplx

3729. tl_elo_b3316_5_rib2
   450 H2O + rib_70_elo1_b3316_5_cplx -> 450 EF-G.GDP + 450 EF-Tu.GDP + 30 ala1_tRNA + 35 arg1_tRNA + 10 asn1_tRNA + 20 asp1_tRNA + 5 fmet_tRNA + 5 gln1_tRNA + 20 glu1_tRNA + 30 gly1_tRNA + 5 glyT_tRNA + 900 H+ + 25 hisR_tRNA + 20 ile1_tRNA + 20 leu1_tRNA + 10 leu2_tRNA + 5 leuU_tRNA + 60 lys1_tRNA + 10 met1_tRNA + 2275 mg2 + 20 phe1_tRNA + 900 Phosphate + 10 pro1_tRNA + 10 pro2_tRNA + 5 proL_tRNA + 5 proM_tRNA + rib_70_elo2_b3316_5_cplx + 5 ser1_tRNA + 5 ser2_tRNA + 5 serT_tRNA + 5 serV_tRNA + 10 thr1_tRNA + 15 thr2_tRNA + 5 thr3_tRNA + 5 trpT_tRNA + 5 tyr1_tRNA + 20 val1_tRNA + 5 val2_tRNA + 10 val3_tRNA

3730. tl_elo_b3317_16_rib1
   4352 EF-G.GTP + 320 EF-Tu.GTP.ala1-tRNA + 16 EF-Tu.GTP.ala2-tRNA + 464 EF-Tu.GTP.arg1-tRNA + 240 EF-Tu.GTP.asn1-tRNA + 160 EF-Tu.GTP.asp1-tRNA + 32 EF-Tu.GTP.cysT-tRNA + 96 EF-Tu.GTP.gln1-tRNA + 176 EF-Tu.GTP.glu1-tRNA + 544 EF-Tu.GTP.gly1-tRNA + 144 EF-Tu.GTP.hisR-tRNA + 176 EF-Tu.GTP.ile1-tRNA + 208 EF-Tu.GTP.leu1-tRNA + 16 EF-Tu.GTP.leu2-tRNA + 16 EF-Tu.GTP.leuU-tRNA + 400 EF-Tu.GTP.lys1-tRNA + 80 EF-Tu.GTP.met1-tRNA + 64 EF-Tu.GTP.phe1-tRNA + 176 EF-Tu.GTP.pro1-tRNA + 48 EF-Tu.GTP.pro2-tRNA + 48 EF-Tu.GTP.proM-tRNA + 48 EF-Tu.GTP.ser1-tRNA + 64 EF-Tu.GTP.ser2-tRNA + 48 EF-Tu.GTP.serV-tRNA + 112 EF-Tu.GTP.thr1-tRNA + 96 EF-Tu.GTP.thr2-tRNA + 16 EF-Tu.GTP.thrU-tRNA + 32 EF-Tu.GTP.trpT-tRNA + 96 EF-Tu.GTP.tyr1-tRNA + 112 EF-Tu.GTP.val1-tRNA + 16 EF-Tu.GTP.val2-tRNA + 288 EF-Tu.GTP.val3-tRNA + 21760 mg2 + rib_ini_b3317_16 -> rib_70_elo1_b3317_16_cplx

3731. tl_elo_b3317_16_rib2
   4336 H2O + rib_70_elo1_b3317_16_cplx -> 4336 EF-G.GDP + 4336 EF-Tu.GDP + 320 ala1_tRNA + 16 ala2_tRNA + 464 arg1_tRNA + 240 asn1_tRNA + 160 asp1_tRNA + 32 cysT_tRNA + 16 fmet_tRNA + 96 gln1_tRNA + 176 glu1_tRNA + 544 gly1_tRNA + 8672 H+ + 144 hisR_tRNA + 176 ile1_tRNA + 208 leu1_tRNA + 16 leu2_tRNA + 16 leuU_tRNA + 384 lys1_tRNA + 80 met1_tRNA + 21760 mg2 + 64 phe1_tRNA + 8672 Phosphate + 176 pro1_tRNA + 48 pro2_tRNA + 48 proM_tRNA + rib_70_elo2_b3317_16_cplx + 48 ser1_tRNA + 64 ser2_tRNA + 48 serV_tRNA + 112 thr1_tRNA + 96 thr2_tRNA + 16 thrU_tRNA + 32 trpT_tRNA + 96 tyr1_tRNA + 112 val1_tRNA + 16 val2_tRNA + 288 val3_tRNA

3732. tl_elo_b3317_1_rib1
   272 EF-G.GTP + 20 EF-Tu.GTP.ala1-tRNA + EF-Tu.GTP.ala2-tRNA + 29 EF-Tu.GTP.arg1-tRNA + 15 EF-Tu.GTP.asn1-tRNA + 10 EF-Tu.GTP.asp1-tRNA + 2 EF-Tu.GTP.cysT-tRNA + 6 EF-Tu.GTP.gln1-tRNA + 11 EF-Tu.GTP.glu1-tRNA + 34 EF-Tu.GTP.gly1-tRNA + 9 EF-Tu.GTP.hisR-tRNA + 11 EF-Tu.GTP.ile1-tRNA + 13 EF-Tu.GTP.leu1-tRNA + EF-Tu.GTP.leu2-tRNA + EF-Tu.GTP.leuU-tRNA + 25 EF-Tu.GTP.lys1-tRNA + 5 EF-Tu.GTP.met1-tRNA + 4 EF-Tu.GTP.phe1-tRNA + 11 EF-Tu.GTP.pro1-tRNA + 3 EF-Tu.GTP.pro2-tRNA + 3 EF-Tu.GTP.proM-tRNA + 3 EF-Tu.GTP.ser1-tRNA + 4 EF-Tu.GTP.ser2-tRNA + 3 EF-Tu.GTP.serV-tRNA + 7 EF-Tu.GTP.thr1-tRNA + 6 EF-Tu.GTP.thr2-tRNA + EF-Tu.GTP.thrU-tRNA + 2 EF-Tu.GTP.trpT-tRNA + 6 EF-Tu.GTP.tyr1-tRNA + 7 EF-Tu.GTP.val1-tRNA + EF-Tu.GTP.val2-tRNA + 18 EF-Tu.GTP.val3-tRNA + 1360 mg2 + rib_ini_b3317_1 -> rib_70_elo1_b3317_1_cplx

3733. tl_elo_b3317_1_rib2
   271 H2O + rib_70_elo1_b3317_1_cplx -> 271 EF-G.GDP + 271 EF-Tu.GDP + 20 ala1_tRNA + ala2_tRNA + 29 arg1_tRNA + 15 asn1_tRNA + 10 asp1_tRNA + 2 cysT_tRNA + fmet_tRNA + 6 gln1_tRNA + 11 glu1_tRNA + 34 gly1_tRNA + 542 H+ + 9 hisR_tRNA + 11 ile1_tRNA + 13 leu1_tRNA + leu2_tRNA + leuU_tRNA + 24 lys1_tRNA + 5 met1_tRNA + 1360 mg2 + 4 phe1_tRNA + 542 Phosphate + 11 pro1_tRNA + 3 pro2_tRNA + 3 proM_tRNA + rib_70_elo2_b3317_1_cplx + 3 ser1_tRNA + 4 ser2_tRNA + 3 serV_tRNA + 7 thr1_tRNA + 6 thr2_tRNA + thrU_tRNA + 2 trpT_tRNA + 6 tyr1_tRNA + 7 val1_tRNA + val2_tRNA + 18 val3_tRNA

3734. tl_elo_b3317_8_rib1
   2176 EF-G.GTP + 160 EF-Tu.GTP.ala1-tRNA + 8 EF-Tu.GTP.ala2-tRNA + 232 EF-Tu.GTP.arg1-tRNA + 120 EF-Tu.GTP.asn1-tRNA + 80 EF-Tu.GTP.asp1-tRNA + 16 EF-Tu.GTP.cysT-tRNA + 48 EF-Tu.GTP.gln1-tRNA + 88 EF-Tu.GTP.glu1-tRNA + 272 EF-Tu.GTP.gly1-tRNA + 72 EF-Tu.GTP.hisR-tRNA + 88 EF-Tu.GTP.ile1-tRNA + 104 EF-Tu.GTP.leu1-tRNA + 8 EF-Tu.GTP.leu2-tRNA + 8 EF-Tu.GTP.leuU-tRNA + 200 EF-Tu.GTP.lys1-tRNA + 40 EF-Tu.GTP.met1-tRNA + 32 EF-Tu.GTP.phe1-tRNA + 88 EF-Tu.GTP.pro1-tRNA + 24 EF-Tu.GTP.pro2-tRNA + 24 EF-Tu.GTP.proM-tRNA + 24 EF-Tu.GTP.ser1-tRNA + 32 EF-Tu.GTP.ser2-tRNA + 24 EF-Tu.GTP.serV-tRNA + 56 EF-Tu.GTP.thr1-tRNA + 48 EF-Tu.GTP.thr2-tRNA + 8 EF-Tu.GTP.thrU-tRNA + 16 EF-Tu.GTP.trpT-tRNA + 48 EF-Tu.GTP.tyr1-tRNA + 56 EF-Tu.GTP.val1-tRNA + 8 EF-Tu.GTP.val2-tRNA + 144 EF-Tu.GTP.val3-tRNA + 10880 mg2 + rib_ini_b3317_8 -> rib_70_elo1_b3317_8_cplx

3735. tl_elo_b3317_8_rib2
   2168 H2O + rib_70_elo1_b3317_8_cplx -> 2168 EF-G.GDP + 2168 EF-Tu.GDP + 160 ala1_tRNA + 8 ala2_tRNA + 232 arg1_tRNA + 120 asn1_tRNA + 80 asp1_tRNA + 16 cysT_tRNA + 8 fmet_tRNA + 48 gln1_tRNA + 88 glu1_tRNA + 272 gly1_tRNA + 4336 H+ + 72 hisR_tRNA + 88 ile1_tRNA + 104 leu1_tRNA + 8 leu2_tRNA + 8 leuU_tRNA + 192 lys1_tRNA + 40 met1_tRNA + 10880 mg2 + 32 phe1_tRNA + 4336 Phosphate + 88 pro1_tRNA + 24 pro2_tRNA + 24 proM_tRNA + rib_70_elo2_b3317_8_cplx + 24 ser1_tRNA + 32 ser2_tRNA + 24 serV_tRNA + 56 thr1_tRNA + 48 thr2_tRNA + 8 thrU_tRNA + 16 trpT_tRNA + 48 tyr1_tRNA + 56 val1_tRNA + 8 val2_tRNA + 144 val3_tRNA

3736. tl_elo_b3318_1_rib1
   99 EF-G.GTP + 10 EF-Tu.GTP.ala1-tRNA + 7 EF-Tu.GTP.arg1-tRNA + 3 EF-Tu.GTP.asn1-tRNA + 3 EF-Tu.GTP.asp1-tRNA + 3 EF-Tu.GTP.gln1-tRNA + 10 EF-Tu.GTP.glu1-tRNA + 4 EF-Tu.GTP.gly1-tRNA + EF-Tu.GTP.glyT-tRNA + EF-Tu.GTP.glyU-tRNA + 2 EF-Tu.GTP.hisR-tRNA + 4 EF-Tu.GTP.ile1-tRNA + 7 EF-Tu.GTP.leu1-tRNA + EF-Tu.GTP.leuU-tRNA + 14 EF-Tu.GTP.lys1-tRNA + EF-Tu.GTP.met1-tRNA + 2 EF-Tu.GTP.phe1-tRNA + EF-Tu.GTP.pro1-tRNA + EF-Tu.GTP.ser1-tRNA + 2 EF-Tu.GTP.ser2-tRNA + EF-Tu.GTP.serV-tRNA + 4 EF-Tu.GTP.thr1-tRNA + EF-Tu.GTP.thr2-tRNA + EF-Tu.GTP.trpT-tRNA + EF-Tu.GTP.tyr1-tRNA + 4 EF-Tu.GTP.val1-tRNA + 4 EF-Tu.GTP.val2-tRNA + 6 EF-Tu.GTP.val3-tRNA + 495 mg2 + rib_ini_b3318_1 -> rib_70_elo1_b3318_1_cplx

3737. tl_elo_b3318_1_rib2
   98 H2O + rib_70_elo1_b3318_1_cplx -> 98 EF-G.GDP + 98 EF-Tu.GDP + 10 ala1_tRNA + 7 arg1_tRNA + 3 asn1_tRNA + 3 asp1_tRNA + fmet_tRNA + 3 gln1_tRNA + 9 glu1_tRNA + 4 gly1_tRNA + glyT_tRNA + glyU_tRNA + 196 H+ + 2 hisR_tRNA + 4 ile1_tRNA + 7 leu1_tRNA + leuU_tRNA + 14 lys1_tRNA + met1_tRNA + 495 mg2 + 2 phe1_tRNA + 196 Phosphate + pro1_tRNA + rib_70_elo2_b3318_1_cplx + ser1_tRNA + 2 ser2_tRNA + serV_tRNA + 4 thr1_tRNA + thr2_tRNA + trpT_tRNA + tyr1_tRNA + 4 val1_tRNA + 4 val2_tRNA + 6 val3_tRNA

3738. tl_elo_b3318_2_rib1
   198 EF-G.GTP + 20 EF-Tu.GTP.ala1-tRNA + 14 EF-Tu.GTP.arg1-tRNA + 6 EF-Tu.GTP.asn1-tRNA + 6 EF-Tu.GTP.asp1-tRNA + 6 EF-Tu.GTP.gln1-tRNA + 20 EF-Tu.GTP.glu1-tRNA + 8 EF-Tu.GTP.gly1-tRNA + 2 EF-Tu.GTP.glyT-tRNA + 2 EF-Tu.GTP.glyU-tRNA + 4 EF-Tu.GTP.hisR-tRNA + 8 EF-Tu.GTP.ile1-tRNA + 14 EF-Tu.GTP.leu1-tRNA + 2 EF-Tu.GTP.leuU-tRNA + 28 EF-Tu.GTP.lys1-tRNA + 2 EF-Tu.GTP.met1-tRNA + 4 EF-Tu.GTP.phe1-tRNA + 2 EF-Tu.GTP.pro1-tRNA + 2 EF-Tu.GTP.ser1-tRNA + 4 EF-Tu.GTP.ser2-tRNA + 2 EF-Tu.GTP.serV-tRNA + 8 EF-Tu.GTP.thr1-tRNA + 2 EF-Tu.GTP.thr2-tRNA + 2 EF-Tu.GTP.trpT-tRNA + 2 EF-Tu.GTP.tyr1-tRNA + 8 EF-Tu.GTP.val1-tRNA + 8 EF-Tu.GTP.val2-tRNA + 12 EF-Tu.GTP.val3-tRNA + 990 mg2 + rib_ini_b3318_2 -> rib_70_elo1_b3318_2_cplx

3739. tl_elo_b3318_2_rib2
   196 H2O + rib_70_elo1_b3318_2_cplx -> 196 EF-G.GDP + 196 EF-Tu.GDP + 20 ala1_tRNA + 14 arg1_tRNA + 6 asn1_tRNA + 6 asp1_tRNA + 2 fmet_tRNA + 6 gln1_tRNA + 18 glu1_tRNA + 8 gly1_tRNA + 2 glyT_tRNA + 2 glyU_tRNA + 392 H+ + 4 hisR_tRNA + 8 ile1_tRNA + 14 leu1_tRNA + 2 leuU_tRNA + 28 lys1_tRNA + 2 met1_tRNA + 990 mg2 + 4 phe1_tRNA + 392 Phosphate + 2 pro1_tRNA + rib_70_elo2_b3318_2_cplx + 2 ser1_tRNA + 4 ser2_tRNA + 2 serV_tRNA + 8 thr1_tRNA + 2 thr2_tRNA + 2 trpT_tRNA + 2 tyr1_tRNA + 8 val1_tRNA + 8 val2_tRNA + 12 val3_tRNA

3740. tl_elo_b3318_5_rib1
   495 EF-G.GTP + 50 EF-Tu.GTP.ala1-tRNA + 35 EF-Tu.GTP.arg1-tRNA + 15 EF-Tu.GTP.asn1-tRNA + 15 EF-Tu.GTP.asp1-tRNA + 15 EF-Tu.GTP.gln1-tRNA + 50 EF-Tu.GTP.glu1-tRNA + 20 EF-Tu.GTP.gly1-tRNA + 5 EF-Tu.GTP.glyT-tRNA + 5 EF-Tu.GTP.glyU-tRNA + 10 EF-Tu.GTP.hisR-tRNA + 20 EF-Tu.GTP.ile1-tRNA + 35 EF-Tu.GTP.leu1-tRNA + 5 EF-Tu.GTP.leuU-tRNA + 70 EF-Tu.GTP.lys1-tRNA + 5 EF-Tu.GTP.met1-tRNA + 10 EF-Tu.GTP.phe1-tRNA + 5 EF-Tu.GTP.pro1-tRNA + 5 EF-Tu.GTP.ser1-tRNA + 10 EF-Tu.GTP.ser2-tRNA + 5 EF-Tu.GTP.serV-tRNA + 20 EF-Tu.GTP.thr1-tRNA + 5 EF-Tu.GTP.thr2-tRNA + 5 EF-Tu.GTP.trpT-tRNA + 5 EF-Tu.GTP.tyr1-tRNA + 20 EF-Tu.GTP.val1-tRNA + 20 EF-Tu.GTP.val2-tRNA + 30 EF-Tu.GTP.val3-tRNA + 2475 mg2 + rib_ini_b3318_5 -> rib_70_elo1_b3318_5_cplx